One subsystem of LF_bin_15_pep (JianfengLiu1/Biohydrogen_GEMs_iMeta), a genome-scale metabolic model of an organism or community that the file does not name: 4 reactions and 3 genes.
The model file names no subsystems; reactions are grouped by the subsystem or pathway that their identifiers have in BiGG, VMH, KEGG or MetaCyc, so a group may be only a fragment of its pathway.

1. Malic enzyme (NADP), EC 1.1.1.40
   L-Malate + Nicotinamide adenine dinucleotide phosphate → CO2 + Nicotinamide adenine dinucleotide phosphate - reduced + Pyruvate  (cytosol)
   Genes: LF_bin_15_GM002079

2. Inorganic diphosphatase, EC 3.6.1.1
   H2O + Diphosphate → H+ + 2 Phosphate  (cytosol)
   Genes: LF_bin_15_GM000745

3. Inorganic triphosphatase, EC 3.6.1.25
   H2O + Inorganic triphosphate → H+ + Phosphate + Diphosphate  (cytosol)
   Genes: LF_bin_15_GM000745

4. Phosphoenolpyruvate carboxykinase, EC 4.1.1.49
   ATP + Oxaloacetate → ADP + CO2 + Phosphoenolpyruvate  (cytosol)
   Genes: LF_bin_15_GM001549

Subsystem: Anaplerotic Reactions